Reactions with no subsystem in Legionella micdadei (part 2 of 2)
Subsystem of KBase model GCF_000953635.1, a genome-scale metabolic model of Legionella micdadei. It holds 222 reactions and 183 genes.

- NADH + H+ + 8-methyl-trans-dec-2-enoyl-ACP → NAD + 8-methyl-decanoyl-ACP in the cytosol. 8-methyl-trans-dec-2-enoyl-ACP:NAD+ oxidoreductase (A-specific) (EC 1.3.1.0), encoded by LMI_RS12180 and LMI_RS10645.
- Malonyl-acyl-carrierprotein- + 8-methyl-decanoyl-ACP → CO2 + ACP + 10-methyl-3-oxo-dodecanoyl-ACP in the cytosol. 8-methyl-decanoyl-ACP:malonyl-[acyl-carrier-protein] C-acyltransferase (decarboxylating) (EC 2.3.1.0), encoded by LMI_RS08035 and LMI_RS02215 and LMI_RS13950 and LMI_RS03085 and LMI_RS08055 and LMI_RS02220.
- NADPH + H+ + 10-methyl-3-oxo-dodecanoyl-ACP ⇌ NADP + 10-methyl-3-hydroxy-dodecanoyl-ACP in the cytosol. 10-methyl-3-oxo-dodecanoyl-ACP:NADP+ oxidoreductase (EC 1.1.1.0), encoded by LMI_RS02360 and LMI_RS08255 and LMI_RS06210 and LMI_RS08045.
- 10-methyl-3-hydroxy-dodecanoyl-ACP → H2O + 10-methyl-trans-dodec-2-enoyl-ACP in the cytosol. 10-methyl-3-hydroxy-dodecanoyl-ACP hydro-lyase (EC 4.2.1.0), no gene assigned.
- NADPH + H+ + 10-methyl-trans-dodec-2-enoyl-ACP → NADP + 10-methyl-dodecanoyl-ACP in the cytosol. 10-methyl-trans-dodec-2-enoyl-ACP:NADP+ oxidoreductase (A-specific) (EC 1.3.1.0), encoded by LMI_RS02170.
- Malonyl-acyl-carrierprotein- + 10-methyl-dodecanoyl-ACP → CO2 + ACP + 12-methyl-3-oxo-tetra-decanoyl-ACP in the cytosol. 10-methyl-dodecanoyl-ACP:malonyl-[acyl-carrier-protein] C-acyltransferase (decarboxylating) (EC 2.3.1.0), encoded by LMI_RS03085 and LMI_RS08035 and LMI_RS02215 and LMI_RS13950 and LMI_RS08055 and LMI_RS02220.
- NADPH + H+ + 12-methyl-3-oxo-tetra-decanoyl-ACP ⇌ NADP + 12-methyl-3-hydroxy-tetra-decanoyl-ACP in the cytosol. 12-methyl-3-oxo-tetra-decanoyl-ACP:NADP+ oxidoreductase (EC 1.1.1.0), encoded by LMI_RS02360 and LMI_RS08255 and LMI_RS06210 and LMI_RS08045.
- 12-methyl-3-hydroxy-tetra-decanoyl-ACP → H2O + 12-methyl-trans-tetra-dec-2-enoyl-ACP in the cytosol. 12-methyl-3-hydroxy-tetra-decanoyl-ACP hydro-lyase (EC 4.2.1.0), no gene assigned.
- NADH + H+ + 12-methyl-trans-tetra-dec-2-enoyl-ACP → NAD + 12-methyl-tetra-decanoyl-ACP in the cytosol. 12-methyl-trans-tetra-dec-2-enoyl-ACP:NAD+ oxidoreductase (A-specific) (EC 1.3.1.0), encoded by LMI_RS12180 and LMI_RS10645.
- Malonyl-acyl-carrierprotein- + 12-methyl-tetra-decanoyl-ACP → CO2 + ACP + 14-methyl-3-oxo-hexa-decanoyl-ACP in the cytosol. 12-methyl-tetra-decanoyl-ACP:malonyl-[acyl-carrier-protein] C-acyltransferase (decarboxylating) (EC 2.3.1.0), encoded by LMI_RS08035 and LMI_RS02215 and LMI_RS13950 and LMI_RS03085 and LMI_RS08055 and LMI_RS02220.
- NADPH + H+ + 14-methyl-3-oxo-hexa-decanoyl-ACP ⇌ NADP + 14-methyl-3-hydroxy-hexa-decanoyl-ACP in the cytosol. 14-methyl-3-oxo-hexa-decanoyl-ACP:NADP+ oxidoreductase (EC 1.1.1.0), encoded by LMI_RS02360 and LMI_RS06210 and LMI_RS08255 and LMI_RS08045.
- 14-methyl-3-hydroxy-hexa-decanoyl-ACP → H2O + 14-methyl-trans-hexa-dec-2-enoyl-ACP in the cytosol. 14-methyl-3-hydroxy-hexa-decanoyl-ACP hydro-lyase (EC 4.2.1.0), no gene assigned.
- NADPH + H+ + 14-methyl-trans-hexa-dec-2-enoyl-ACP → NADP + 14-methyl-hexa-decanoyl-ACP in the cytosol. 14-methyl-trans-hexa-dec-2-enoyl-ACP:NADP+ oxidoreductase (A-specific) (EC 1.3.1.0), encoded by LMI_RS02170.
- NADH + H+ + 14-methyl-trans-hexa-dec-2-enoyl-ACP → NAD + 14-methyl-hexa-decanoyl-ACP in the cytosol. 14-methyl-trans-hexa-dec-2-enoyl-ACP:NAD+ oxidoreductase (A-specific) (EC 1.3.1.0), encoded by LMI_RS12180 and LMI_RS10645.
- NADPH + H+ + 12-methyl-trans-tetra-dec-2-enoyl-ACP → NADP + 12-methyl-tetra-decanoyl-ACP in the cytosol. 12-methyl-trans-tetra-dec-2-enoyl-ACP:NADP+ oxidoreductase (A-specific) (EC 1.3.1.0), encoded by LMI_RS02170.
- NADH + H+ + 10-methyl-trans-dodec-2-enoyl-ACP → NAD + 10-methyl-dodecanoyl-ACP in the cytosol. 10-methyl-trans-dodec-2-enoyl-ACP:NAD+ oxidoreductase (A-specific) (EC 1.3.1.0), encoded by LMI_RS12180 and LMI_RS10645.
- NADPH + H+ + 8-methyl-trans-dec-2-enoyl-ACP → NADP + 8-methyl-decanoyl-ACP in the cytosol. 8-methyl-trans-dec-2-enoyl-ACP:NADP+ oxidoreductase (A-specific) (EC 1.3.1.0), encoded by LMI_RS02170.
- NADPH + H+ + 6-methyl-trans-oct-2-enoyl-ACP → NADP + 6-methyl-octanoyl-ACP in the cytosol. 6-methyl-trans-oct-2-enoyl-ACP:NADP+ oxidoreductase (A-specific) (EC 1.3.1.0), encoded by LMI_RS02170.
- NADH + H+ + 4-methyl-trans-hex-2-enoyl-ACP → NAD + 4-methyl-hexanoyl-ACP in the cytosol. 4-methyl-trans-hex-2-enoyl-ACP:NAD+ oxidoreductase (A-specific) (EC 1.3.1.0), encoded by LMI_RS12180 and LMI_RS10645.
- 24 UDP-N-acetylglucosamine + Anteisoheptadecanoyllipoteichoic acid (n=24), linked, unsubstituted ⇌ 24 UDP + Anteisoheptadecanoyllipoteichoic acid (n=24), linked, N-acetyl-D-glucosamine in the cytosol. anteisoheptadecanoyl-lipoteichoic acid synthesis (n=24), linked, N-acetylglucosamine substituted (EC 2.7.8.-), encoded by LMI_RS09830.
- Citrate ⇌ Isocitrate in the cytosol. citrate hydroxymutase (EC 4.2.1.3), encoded by LMI_RS07295 and LMI_RS08705.
- → DNA replication in the cytosol. DNA replication, encoded by LMI_RS10220 and LMI_RS01480 and LMI_RS01025 and LMI_RS02735 and LMI_RS00670 and LMI_RS00030 and LMI_RS12075 and LMI_RS14595 and LMI_RS04840 and LMI_RS00010 and LMI_RS14905 and LMI_RS03385 and LMI_RS08270 and LMI_RS08430 and LMI_RS09545 and LMI_RS03605 and LMI_RS01580 and LMI_RS04315 and LMI_RS09510 and LMI_RS00005 and LMI_RS08275 and LMI_RS07230 and LMI_RS02160.
- Isopentenyldiphosphate + all-trans-Heptaprenyl diphosphate → PPi + H+ + Farnesylfarnesylgeraniol in the cytosol. rxn12008 (EC 2.5.1.-), encoded by LMI_RS03930.
- H2O + gly-asp-L ⇌ Glycine + L-Aspartate in the cytosol. aminopeptidase (EC 3.4.13.18), encoded by LMI_RS08825 or LMI_RS04530 or LMI_RS00990 or LMI_RS04520.
- H2O + Gly-Phe ⇌ Glycine + L-Phenylalanine in the cytosol. Gly-Phe aminopeptidase (EC 3.4.11.2), encoded by LMI_RS08825 or LMI_RS04530 or LMI_RS00990 or LMI_RS04520.
- H2O + L-alanylglycine ⇌ Glycine + L-Alanine in the cytosol. aminopeptidase (EC 3.4.13.18), encoded by LMI_RS08825 or LMI_RS04530 or LMI_RS00990 or LMI_RS04520.
- H2O + Gly-Tyr ⇌ Glycine + L-Tyrosine in the cytosol. Gly-Try aminopeptidase (EC 3.4.11.2), encoded by LMI_RS08825 or LMI_RS04530 or LMI_RS00990 or LMI_RS04520.
- H2O + Gly-Gln ⇌ Glycine + L-Glutamine in the cytosol. aminopeptidase (EC 3.4.13.18), encoded by LMI_RS08825 or LMI_RS04530 or LMI_RS00990 or LMI_RS04520.
- H2O + Gly-Cys ⇌ Glycine + L-Cysteine in the cytosol. Gly-Cys aminopeptidase (EC 3.4.11.2), encoded by LMI_RS08825 or LMI_RS04530 or LMI_RS00990 or LMI_RS04520.
- H2O + gly-glu-L ⇌ L-Glutamate + Glycine in the cytosol. methionyl aminopeptidase, encoded by LMI_RS08825 or LMI_RS04530 or LMI_RS00990 or LMI_RS04520.
- ATP + L-Glutamate + 10-Formyltetrahydrofolate → ADP + Phosphate + H+ + 10-Formyl-THF-L-glutamate in the cytosol. 10-Formyltetrahydrofolate:L-glutamate ligase (ADP-forming) (EC 6.3.2.12, 6.3.2.17), encoded by LMI_RS07205.
- H2O + ala-L-glu-L ⇌ L-Glutamate + L-Alanine in the cytosol. methionyl aminopeptidase, encoded by LMI_RS08825 or LMI_RS04530 or LMI_RS00990 or LMI_RS04520.
- 2-Oxoglutarate + 4-Hydroxy-L-glutamate ⇌ L-Glutamate + 4-Hydroxy-2-oxoglutarate in the cytosol. 4-Hydroxy-L-glutamate:2-oxoglutarate aminotransferase (EC 2.6.1.23), encoded by LMI_RS00185.
- L-Glutamate + H+ + L-3-Cyanoalanine → H2O + CO2 + gamma-Glutamyl-3-aminopropiononitrile in the cytosol. gamma-glutamyltranspeptidase family protein (EC 2.3.2.2), encoded by LMI_RS01420.
- H2O + ala-L-Thr-L ⇌ L-Alanine + L-Threonine in the cytosol. methionyl aminopeptidase, encoded by LMI_RS08825 or LMI_RS04530 or LMI_RS00990 or LMI_RS04520.
- H2O + Ala-Gln ⇌ L-Alanine + L-Glutamine in the cytosol. aminopeptidase (EC 3.4.13.18), encoded by LMI_RS08825 or LMI_RS04530 or LMI_RS00990 or LMI_RS04520.
- H2O + ala-L-asp-L ⇌ L-Alanine + L-Aspartate in the cytosol. aminopeptidase (EC 3.4.13.18), encoded by LMI_RS08825 or LMI_RS04530 or LMI_RS00990 or LMI_RS04520.
- H2O + Ala-His ⇌ L-Alanine + L-Histidine in the cytosol. aminopeptidase (EC 3.4.13.18), encoded by LMI_RS08825 or LMI_RS04530 or LMI_RS00990 or LMI_RS04520.
- H2O + H+ + met-L-ala-L ⇌ L-Alanine + L-Methionine in the cytosol. methionyl aminopeptidase, encoded by LMI_RS08825 or LMI_RS04530 or LMI_RS00990 or LMI_RS04520.
- H2O + Gly-Met ⇌ Glycine + L-Methionine in the cytosol. aminopeptidase (EC 3.4.13.18), encoded by LMI_RS08825 or LMI_RS04530 or LMI_RS00990 or LMI_RS04520.
- H2O + Gly-Leu ⇌ Glycine + L-Leucine in the cytosol. Gly-Leu aminopeptidase (EC 3.4.11.2), encoded by LMI_RS08825 or LMI_RS04530 or LMI_RS00990 or LMI_RS04520.
- H2O + gly-asn-L ⇌ Glycine + L-Asparagine in the cytosol. methionyl aminopeptidase, encoded by LMI_RS08825 or LMI_RS04530 or LMI_RS00990 or LMI_RS04520.
- O2 + L-Phenylalanine + Tetrahydrobiopterin → L-Tyrosine + 4a-Hydroxytetrahydrobiopterin in the cytosol. L-phenylalanine,tetrahydrobiopterin:oxygen oxidoreductase(4-hydroxylating) (EC 1.14.16.1), encoded by LMI_RS11545.
- 4a-Hydroxytetrahydrobiopterin ⇌ H2O + Dihydrobiopterin in the cytosol. 4a-hydroxytetrahydrobiopterin hydro-lyase (EC 4.2.1.96), encoded by LMI_RS10790.
- NADPH + H+ + 14-methyl-trans-pentadec-2-enoyl-ACP → NADP + 14-methyl-pentadecanoyl-ACP in the cytosol. 14-methyl-trans-pentadec-2-enoyl-ACP:NADP+ oxidoreductase (A-specific) (EC 1.3.1.0), encoded by LMI_RS02170.
- NADPH + H+ + 10-methyl-trans-undec-2-enoyl-ACP → NADP + 10-methyl-undecanoyl-ACP in the cytosol. 10-methyl-trans-undec-2-enoyl-ACP:NADP+ oxidoreductase (A-specific) (EC 1.3.1.0), encoded by LMI_RS02170.
- Malonyl-acyl-carrierprotein- + 10-methyl-undecanoyl-ACP → CO2 + ACP + 12-methyl-3-oxo-tridecanoyl-ACP in the cytosol. 10-methyl-undecanoyl-ACP:malonyl-[acyl-carrier-protein] C-acyltransferase (decarboxylating) (EC 2.3.1.0), encoded by LMI_RS03085 and LMI_RS08035 and LMI_RS02215 and LMI_RS13950 and LMI_RS08055 and LMI_RS02220.
- NADPH + H+ + 12-methyl-3-oxo-tridecanoyl-ACP ⇌ NADP + 12-methyl-3-hydroxy-tridecanoyl-ACP in the cytosol. 12-methyl-3-oxo-tridecanoyl-ACP:NADP+ oxidoreductase (EC 1.1.1.0), encoded by LMI_RS02360 and LMI_RS08255 and LMI_RS06210 and LMI_RS08045.
- NAD + TTP ⇌ NADP + H+ + dTDP in the cytosol. NAD kinase (dTTP) (EC 2.7.1.23), encoded by LMI_RS00865.
- 24 UDP-N-acetylglucosamine + Palmitoyllipoteichoic acid (n=24), linked, unsubstituted ⇌ 24 UDP + Palmitoyllipoteichoic acid (n=24), linked, N-acetyl-D-glucosamine in the cytosol. palmitoyl-lipoteichoic acid synthesis (n=24), linked, N-acetylglucosamine substituted (EC 2.7.8.-), encoded by LMI_RS09830.
- H2O + gly-pro-L → Glycine + L-Proline in the cytosol. methionyl aminopeptidase, encoded by LMI_RS08825 or LMI_RS04530 or LMI_RS00990 or LMI_RS04520.
- O2 + 2 2-Methylbutyryl-CoA ⇌ 2 H2O + 2 Tiglyl-CoA in the cytosol. (S)-2-methylbutanoyl-CoA:oxygen 2,3-oxidoreductase (EC 1.3.99.2), encoded by LMI_RS08880 and LMI_RS09395 and LMI_RS13400.
- ATP + CoA + fa4 → PPi + AMP + fa4coa in the cytosol. FACOAL150(anteiso) (EC 6.2.1.3), encoded by LMI_RS06920 and LMI_RS08925 and LMI_RS13715 and LMI_RS11775 and LMI_RS03035.
- NADPH + H+ + 8-methyl-trans-non-2-enoyl-ACP → NADP + 8-methyl-nonanoyl-ACP in the cytosol. 8-methyl-trans-non-2-enoyl-ACP:NADP+ oxidoreductase (A-specific) (EC 1.3.1.0), encoded by LMI_RS02170.
- Malonyl-acyl-carrierprotein- + 8-methyl-nonanoyl-ACP → CO2 + ACP + 10-methyl-3-oxo-undecanoyl-ACP in the cytosol. 8-methyl-nonanoyl-ACP:malonyl-[acyl-carrier-protein] C-acyltransferase (decarboxylating) (EC 2.3.1.0), encoded by LMI_RS08035 and LMI_RS02215 and LMI_RS13950 and LMI_RS03085 and LMI_RS08055 and LMI_RS02220.
- NADPH + H+ + 10-methyl-3-oxo-undecanoyl-ACP ⇌ NADP + 10-methyl-3-hydroxy-undecanoyl-ACP in the cytosol. 10-methyl-3-oxo-undecanoyl-ACP:NADP+ oxidoreductase (EC 1.1.1.0), encoded by LMI_RS02360 and LMI_RS08255 and LMI_RS06210 and LMI_RS08045.
- NADPH + H+ + 6-methyl-trans-hept-2-enoyl-ACP → NADP + 6-methyl-heptanoyl-ACP in the cytosol. 6-methyl-trans-hept-2-enoyl-ACP:NADP+ oxidoreductase (A-specific) (EC 1.3.1.0), encoded by LMI_RS02170.
- Malonyl-acyl-carrierprotein- + 6-methyl-heptanoyl-ACP → CO2 + ACP + 8-methyl-3-oxo-nonanoyl-ACP in the cytosol. 6-methyl-heptanoyl-ACP:malonyl-[acyl-carrier-protein] C-acyltransferase (decarboxylating) (EC 2.3.1.0), encoded by LMI_RS08035 and LMI_RS03085 and LMI_RS02215 and LMI_RS13950 and LMI_RS08055 and LMI_RS02220.
- NADPH + H+ + 8-methyl-3-oxo-nonanoyl-ACP ⇌ NADP + 8-methyl-3-hydroxy-nonanoyl-ACP in the cytosol. 8-methyl-3-oxo-nonanoyl-ACP:NADP+ oxidoreductase (EC 1.1.1.0), encoded by LMI_RS02360 and LMI_RS08045 and LMI_RS06210 and LMI_RS08255.
- 24 UDP-N-acetylglucosamine + Anteisopentadecanoyllipoteichoic acid (n=24), linked, unsubstituted ⇌ 24 UDP + Anteisopentadecanoyllipoteichoic acid (n=24), linked, N-acetyl-D-glucosamine in the cytosol. anteisopentadecanoyl-lipoteichoic acid synthesis (n=24), linked, N-acetylglucosamine substituted (EC 2.7.8.-), encoded by LMI_RS09830.
- ATP + H2CO3 + AIR → ADP + Phosphate + H+ + 5'-Phosphoribosyl-4-carboxy-5-aminoimidazole in the cytosol. NCAIR synthetase and NCAIR mutase, encoded by LMI_RS10580 and LMI_RS10575.
- NADH + H+ + 14-methyl-trans-pentadec-2-enoyl-ACP → NAD + 14-methyl-pentadecanoyl-ACP in the cytosol. 14-methyl-trans-pentadec-2-enoyl-ACP:NAD+ oxidoreductase (A-specific) (EC 1.3.1.0), encoded by LMI_RS12180 and LMI_RS10645.
- Acetyl-CoA + Carboxybiotin-carboxyl-carrier protein → Malonyl-CoA + Holo-[carboxylase] in the cytosol. Acetyl-CoA:carbon-dioxide ligase (ADP-forming) (EC 6.4.1.2), encoded by LMI_RS09805 and LMI_RS07200.
- NADH + H+ + 10-methyl-trans-undec-2-enoyl-ACP → NAD + 10-methyl-undecanoyl-ACP in the cytosol. 10-methyl-trans-undec-2-enoyl-ACP:NAD+ oxidoreductase (A-specific) (EC 1.3.1.0), encoded by LMI_RS12180 and LMI_RS10645.
- NADH + H+ + 6-methyl-trans-hept-2-enoyl-ACP → NAD + 6-methyl-heptanoyl-ACP in the cytosol. 6-methyl-trans-hept-2-enoyl-ACP:NAD+ oxidoreductase (A-specific) (EC 1.3.1.0), encoded by LMI_RS12180 and LMI_RS10645.
- H+ + dATP + GMP ⇌ GDP + dADP in the cytosol. guanylate kinase (GMP:dATP), encoded by LMI_RS12320.
- → RNA transcription in the cytosol. RNA transcription, encoded by LMI_RS01165 and LMI_RS02665 and LMI_RS01990 and LMI_RS13335 and LMI_RS02145 and LMI_RS03600 and LMI_RS12495 and LMI_RS07040 and LMI_RS01995 and LMI_RS14710 and LMI_RS10830.
- O2 + 4 H+ + 4 Cytochrome c2+ ⇌ 2 H2O + 4 Cytochrome c3+ in the cytosol. Ferrocytochrome-c:oxygen oxidoreductase (EC 1.7.2.1, 1.9.3.1), encoded by LMI_RS00440 or LMI_RS00445 or LMI_RS00455.
- H2O + Ala-Leu → L-Alanine + L-Leucine in the cytosol. aminopeptidase (EC 3.4.13.18), encoded by LMI_RS08825 or LMI_RS04530 or LMI_RS00990 or LMI_RS04520.
- ATP + CoA + fa12 → PPi + AMP + fa12coa in the cytosol. FACOAL170(anteiso) (EC 6.2.1.3), encoded by LMI_RS06920 and LMI_RS08925 and LMI_RS13715 and LMI_RS11775 and LMI_RS03035.
- O2 + 2-Octaprenyl-6-methoxyphenol → H2O + 2-Octaprenyl-6-methoxy-1,4-benzoquinone in the cytosol. 2-octaprenyl-6-methoxyphenol hydroxylase, encoded by LMI_RS00215.
- → Protein biosynthesis in the cytosol. Protein biosynthesis, encoded by LMI_RS02030 and LMI_RS01985 and LMI_RS07240 and LMI_RS01830 and LMI_RS02035 and LMI_RS01185 and LMI_RS02130 and LMI_RS11215 and LMI_RS08945 and LMI_RS08950 and LMI_RS02150 and LMI_RS07490 and LMI_RS08595 and LMI_RS02090 and LMI_RS02100 and LMI_RS03895 and LMI_RS02120 and LMI_RS01905 and LMI_RS02045 and LMI_RS02675 and LMI_RS02000 and LMI_RS01980 and LMI_RS02080 and LMI_RS04330 and LMI_RS08280 and LMI_RS02040 and LMI_RS02005 and LMI_RS02115 and LMI_RS04325 and LMI_RS03960 and LMI_RS12450 and LMI_RS00500 and LMI_RS03795 and LMI_RS03330 and LMI_RS02105 and LMI_RS01600 and LMI_RS06770 and LMI_RS02050 and LMI_RS02140 and LMI_RS02085 and LMI_RS02025 and LMI_RS13150 and LMI_RS13145 and LMI_RS08815 and LMI_RS13160 and LMI_RS02070 and LMI_RS06775 and LMI_RS13170 and LMI_RS13155 and LMI_RS02660 and LMI_RS08065 and LMI_RS02095 and LMI_RS02020 and LMI_RS03615 and LMI_RS03965 and LMI_RS08955 and LMI_RS02060 and LMI_RS01975 and LMI_RS02055 and LMI_RS02135 and LMI_RS03790 and LMI_RS04505 and LMI_RS06970 and LMI_RS13125 and LMI_RS11355 and LMI_RS04905 and LMI_RS02110 and LMI_RS05145 and LMI_RS13130 and LMI_RS10105 and LMI_RS06785 and LMI_RS09800 and LMI_RS05585 and LMI_RS02075.
- NADPH + H+ + trans-Octodec-2-enoyl-ACP → NADP + Octodecanoyl-ACP in the cytosol. Octodecanoyl-ACP:NADP+ oxidoreductase (A-specific) (EC 1.3.1.0), encoded by LMI_RS02170.
- NADPH + H+ + 4-methyl-trans-pent-2-enoyl-ACP → NADP + 4-methyl-pentanoyl-ACP in the cytosol. 4-methyl-trans-pent-2-enoyl-ACP:NADP+ oxidoreductase (A-specific) (EC 1.3.1.0), encoded by LMI_RS02170.
- Malonyl-acyl-carrierprotein- + 4-methyl-pentanoyl-ACP → CO2 + ACP + 6-methyl-3-oxo-heptanoyl-ACP in the cytosol. 4-methyl-pentanoyl-ACP:malonyl-[acyl-carrier-protein] C-acyltransferase (decarboxylating) (EC 2.3.1.0), encoded by LMI_RS08035 and LMI_RS03085 and LMI_RS02215 and LMI_RS13950 and LMI_RS08055 and LMI_RS02220.
- NADPH + H+ + 6-methyl-3-oxo-heptanoyl-ACP ⇌ NADP + 6-methyl-3-hydroxy-heptanoyl-ACP in the cytosol. 6-methyl-3-oxo-heptanoyl-ACP:NADP+ oxidoreductase (EC 1.1.1.0), encoded by LMI_RS02360 and LMI_RS08255 and LMI_RS06210 and LMI_RS08045.
- NADPH + H+ + 12-methyl-trans-tridec-2-enoyl-ACP → NADP + 12-methyl-tridecanoyl-ACP in the cytosol. 12-methyl-trans-tridec-2-enoyl-ACP:NADP+ oxidoreductase (A-specific) (EC 1.3.1.0), encoded by LMI_RS02170.
- Malonyl-acyl-carrierprotein- + 12-methyl-tridecanoyl-ACP → CO2 + ACP + 14-methyl-3-oxo-pentadecanoyl-ACP in the cytosol. 12-methyl-tridecanoyl-ACP:malonyl-[acyl-carrier-protein] C-acyltransferase (decarboxylating) (EC 2.3.1.0), encoded by LMI_RS03085 and LMI_RS08035 and LMI_RS13950 and LMI_RS08055 and LMI_RS02215 and LMI_RS02220.
- NADPH + H+ + 14-methyl-3-oxo-pentadecanoyl-ACP ⇌ NADP + 14-methyl-3-hydroxy-pentadecanoyl-ACP in the cytosol. 14-methyl-3-oxo-pentadecanoyl-ACP:NADP+ oxidoreductase (EC 1.1.1.0), encoded by LMI_RS02360 and LMI_RS08255 and LMI_RS06210 and LMI_RS08045.
- Citrate ⇌ Acetate + Oxaloacetate in the cytosol. citrate oxaloacetate-lyase (forming acetate from the pro-S carboxymethyl group of citrate) (EC 4.1.3.6), encoded by LMI_RS04165.
- hexadecanoyl-acp + Malonyl-acyl-carrierprotein- → CO2 + ACP + 3-Oxooctodecanoyl-ACP in the cytosol. 3-Oxooctodecanoyl-ACP:malonyl-[acyl-carrier-protein] C-acyltransferase (decarboxylating) (EC 2.3.1.0), encoded by LMI_RS03085 and LMI_RS08035 and LMI_RS13950 and LMI_RS08055 and LMI_RS02215 and LMI_RS02220.
- NADPH + H+ + 3-Oxooctodecanoyl-ACP ⇌ NADP + 3-Hydroxyoctodecanoyl-ACP in the cytosol. 3-Hydroxyoctodecanoyl-ACP:NADP+ oxidoreductase (EC 1.1.1.0), encoded by LMI_RS02360 and LMI_RS08045 and LMI_RS06210 and LMI_RS08255.
- 24 UDP-N-acetylglucosamine + Isopentadecanoyllipoteichoic acid (n=24), linked, unsubstituted ⇌ 24 UDP + Isopentadecanoyllipoteichoic acid (n=24), linked, N-acetyl-D-glucosamine in the cytosol. isopentadecanoyl-lipoteichoic acid synthesis (n=24), linked, N-acetylglucosamine substituted (EC 2.7.8.-), encoded by LMI_RS09830.
- H2O + 5-Hydroxyisourate → CO2 + H+ + (R)-Allantoin in the cytosol. rxn04132, no gene assigned.
- 24 UDP-N-acetylglucosamine + Isoheptadecanoyllipoteichoic acid (n=24), linked, unsubstituted ⇌ 24 UDP + Isoheptadecanoyllipoteichoic acid (n=24), linked, N-acetyl-D-glucosamine in the cytosol. isoheptadecanoyl-lipoteichoic acid synthesis (n=24), linked, N-acetylglucosamine substituted (EC 2.7.8.-), encoded by LMI_RS09830.
- ATP + CoA + fa1 → PPi + AMP + fa1coa in the cytosol. FACOAL140(ISO) (EC 6.2.1.3), encoded by LMI_RS06920 and LMI_RS08925 and LMI_RS13715 and LMI_RS11775 and LMI_RS03035.
- H+ + Malonate → CO2 + Acetate in the cytosol. malonate carboxy-lyase (biotin-independent/biotin-dependent) (EC 4.1.1.88, 4.1.1.89), encoded by LMI_RS06190 and LMI_RS06180 and LMI_RS06195.
- Quinol + 2 NO ⇌ H2O + Chinone + Nitrous oxide in the cytosol. Nitrous-oxide:(acceptor) oxidoreductase (NO-forming) (EC 1.7.99.7), encoded by LMI_RS07530.
- NADH + H+ + 4-methyl-trans-pent-2-enoyl-ACP → NAD + 4-methyl-pentanoyl-ACP in the cytosol. 4-methyl-trans-pent-2-enoyl-ACP:NAD+ oxidoreductase (A-specific) (EC 1.3.1.0), encoded by LMI_RS12180 and LMI_RS10645.
- NADH + H+ + 12-methyl-trans-tridec-2-enoyl-ACP → NAD + 12-methyl-tridecanoyl-ACP in the cytosol. 12-methyl-trans-tridec-2-enoyl-ACP:NAD+ oxidoreductase (A-specific) (EC 1.3.1.0), encoded by LMI_RS12180 and LMI_RS10645.
- H2O + Glycerone-phosphate → Phosphate + Glycerone in the cytosol. Glycerone phosphate phosphohydrolase (alkaline optimum) (EC 3.1.3.1, 3.1.3.2), encoded by LMI_RS11990.
- H+ + Glycerol-3-phosphate + Palmitoyl-CoA → CoA + 1-hexadecanoyl-sn-glycerol 3-phosphate in the cytosol. glycerol-3-phosphate: acyl-coa acyltransferase (16:0) (EC 2.3.1.15), encoded by LMI_RS03625 and LMI_RS08060.
- Palmitoyl-CoA + 1-hexadecanoyl-sn-glycerol 3-phosphate → CoA + 1,2-dihexadecanoyl-sn-glycerol 3-phosphate in the cytosol. palmitoyl-1-acylglycerol-3-phosphate O-acyltransferase (EC 2.3.1.51), encoded by LMI_RS01425.
- 45 ATP + 45 D-Alanine + Prenol-45n teichoic acid → 45 PPi + 45 AMP + 90 H+ + Prenol-45n teichoic acid-alanine substituted in the cytosol. D-alanine-poly(phosphoribitol) ligase (EC 6.1.1.13), encoded by LMI_RS14800.
- ATP + CoA + fa11 → PPi + AMP + fa11coa in the cytosol. FACOAL170(ISO) (EC 6.2.1.3), encoded by LMI_RS06920 and LMI_RS08925 and LMI_RS13715 and LMI_RS11775 and LMI_RS03035.
- 24 UDP-N-acetylglucosamine + Stearoyllipoteichoic acid (n=24), linked, unsubstituted ⇌ 24 UDP + Stearoyllipoteichoic acid (n=24), linked, N-acetyl-D-glucosamine in the cytosol. stearoyl-lipoteichoic acid synthesis (n=24), linked, N-acetylglucosamine substituted (EC 2.7.8.-), encoded by LMI_RS09830.
- ATP + CoA + fa3 → PPi + AMP + fa3coa in the cytosol. FACOAL150(ISO) (EC 6.2.1.3), encoded by LMI_RS06920 and LMI_RS08925 and LMI_RS13715 and LMI_RS11775 and LMI_RS03035.
- NAD + Dihydrolipoamide ⇌ NADH + H+ + Lipoamide in the cytosol. Dihydrolipoamide:NAD+ oxidoreductase (EC 1.8.1.4), encoded by (LMI_RS10490 and LMI_RS10485) or LMI_RS08485.
- 24 UDP-N-acetylglucosamine + Isohexadecanoyllipoteichoic acid (n=24), linked, unsubstituted ⇌ 24 UDP + Isohexadecanoyllipoteichoic acid (n=24), linked, N-acetyl-D-glucosamine in the cytosol. isohexadecanoyl-lipoteichoic acid synthesis (n=24), linked, N-acetylglucosamine substituted (EC 2.7.8.-), encoded by LMI_RS09830.
- NADH + H+ + 8-methyl-trans-non-2-enoyl-ACP → NAD + 8-methyl-nonanoyl-ACP in the cytosol. 8-methyl-trans-non-2-enoyl-ACP:NAD+ oxidoreductase (A-specific) (EC 1.3.1.0), encoded by LMI_RS12180 and LMI_RS10645.
- H2O + 5-Hydroxyisourate → CO2 + H+ + Allantoin in the cytosol. rxn04133, no gene assigned.
- H2O + Acetamide → NH3 + Acetate in the cytosol. Acetamide amidohydrolase (EC 3.5.1.4), encoded by LMI_RS04420.
- 24 UDP-N-acetylglucosamine + Myristoyllipoteichoic acid (n=24), linked, unsubstituted ⇌ 24 UDP + Myristoyllipoteichoic acid (n=24), linked, N-acetyl-D-glucosamine in the cytosol. myristoyl-lipoteichoic acid synthesis (n=24), linked, N-acetylglucosamine substituted (EC 2.7.8.-), encoded by LMI_RS09830.
- NADP + Protein dithiol ⇌ NADPH + H+ + Protein disulfide in the cytosol. protein-dithiol:NADP+ oxidoreductase (EC 1.8.1.8), encoded by LMI_RS02245 and LMI_RS11120.
- NADH + H+ + trans-Octodec-2-enoyl-ACP → NAD + Octodecanoyl-ACP in the cytosol. trans-Octodec-2-enoyl-ACP:NAD+ oxidoreductase (A-specific) (EC 1.3.1.0), encoded by LMI_RS12180 and LMI_RS10645.
- O2 + 2 Isobutyryl-CoA → 2 H2O + 2 Methacrylyl-CoA in the cytosol. 2-Methylpropanoyl-CoA:oxygen 2,3-oxidoreductase (EC 1.3.99.2), encoded by LMI_RS08880 and LMI_RS09395 and LMI_RS13400.
- 24 UDP-N-acetylglucosamine + Isotetradecanoyllipoteichoic acid (n=24), linked, unsubstituted ⇌ 24 UDP + Isotetradecanoyllipoteichoic acid (n=24), linked, N-acetyl-D-glucosamine in the cytosol. isotetradecanoyl-lipoteichoic acid synthesis (n=24), linked, N-acetylglucosamine substituted (EC 2.7.8.-), encoded by LMI_RS09830.
- 2-Oxoglutarate + H+ + Isochorismate → CO2 + Pyruvate + SHCHC in the cytosol. menaquinone biosynthesis protein-related (EC 2.5.1.64, 4.1.1.71, 4.1.3.-), no gene assigned.
- TPP + ALCTT ⇌ Pyruvate + 2-Hydroxyethyl-ThPP in the cytosol. 2-Acetolactate pyruvate-lyase (carboxylating) (EC 2.2.1.6), encoded by LMI_RS14435 or LMI_RS13555.
- 2-Oxobutyrate + 2-Hydroxyethyl-ThPP ⇌ TPP + 2-Aceto-2-hydroxybutanoate in the cytosol. (S)-2-Aceto-2-hydroxybutanoate pyruvate-lyase (carboxylating) (EC 2.2.1.6), encoded by LMI_RS14435.
- NAD + 4-Hydroxy-benzylalcohol → NADH + H+ + p-Hydroxybenzaldehyde in the cytosol. 4-hydroxy-benzyl-alcohol dehydrogenase, no gene assigned.
- D-glucose-6-phosphate → D-fructose-6-phosphate in the cytosol. D-glucose-6-phosphate aldose-ketose-isomerase (EC 5.3.1.9), no gene assigned.
- H2O + Adenosine 3-5-bisphosphate → Phosphate + AMP in the cytosol. Adenosine 3',5'-bisphosphate 3'-phosphohydrolase (EC 3.1.3.7), no gene assigned.
- 2 Phosphatidylglycerol dioctadecanoyl → Glycerol + Stearoylcardiolipin (B. subtilis) in the cytosol. stearoyl-cardiolipin synthase, no gene assigned.
- H2O + trdox + Peptide-L-methionine ⇌ trdrd + Peptide-L-methionine (R)-S-oxide in the cytosol. peptide-methionine:thioredoxin-disulfide S-oxidoreductase (EC 1.8.4.12), encoded by LMI_RS00315.
- H2O2 + trdrd → 2 H2O + trdox in the cytosol. hydrogen peroxide reductase (thioredoxin) (EC 1.11.1.-), encoded by LMI_RS08455 and LMI_RS14545.
- S-Adenosyl-L-methionine + Putrescine → CO2 + 5-Methylthioadenosine + Spermidine in the cytosol. Spermidine synthase, no gene assigned.
- H+ + 5-Methylthioadenosine + L-Homoserine → H2O + S-Adenosyl-L-methionine in the cytosol. S-Adenosyl-L-methionine hydrolase (EC 3.3.1.2), no gene assigned.